# Nucleotide metabolism - Planococcus sp. Y42
KEGG pathway pmar01232
Organism: Planococcus sp. Y42 (Prokaryotes > Bacteria > Bacilli > Planococcus)
Derived from the reference map by orthology, which does not show that the pathway is active here.
Class: Pathway map

Deoxyribonucleotide biosynthesis, ADP/GDP/CDP/UDP => dATP/dGTP/dCTP/dUTP (module M00053, complete in this genome)
Step 1: ADP => dADP. dADP + Thioredoxin disulfide + H2O <=> Thioredoxin + ADP (R02017, EC 1.17.4.1). Catalysed by ribonucleoside-diphosphate reductase alpha chain: B0X71_07865, B0X71_16555; ribonucleoside-diphosphate reductase beta chain: B0X71_16550.
Step 2: dADP <=> dATP. ATP + dADP <=> ADP + dATP (R01137, EC 2.7.4.6). Catalysed by nucleoside-diphosphate kinase: B0X71_11445.
Step 3: New starting compound: GDP => dGDP. dGDP + Thioredoxin disulfide + H2O <=> GDP + Thioredoxin (R02019, EC 1.17.4.1). Catalysed by ribonucleoside-diphosphate reductase alpha chain: B0X71_07865, B0X71_16555; ribonucleoside-diphosphate reductase beta chain: B0X71_16550.
Step 4: dGDP <=> dGTP. ATP + dGDP <=> ADP + dGTP (R01857, EC 2.7.4.6). Catalysed by nucleoside-diphosphate kinase: B0X71_11445.
Step 5: New starting compound: CDP => dCDP. dCDP + Thioredoxin disulfide + H2O <=> Thioredoxin + CDP (R02024, EC 1.17.4.1). Catalysed by ribonucleoside-diphosphate reductase alpha chain: B0X71_07865, B0X71_16555; ribonucleoside-diphosphate reductase beta chain: B0X71_16550.
Step 6: dCDP <=> dCTP. ATP + dCDP <=> ADP + dCTP (R02326, EC 2.7.4.6). Catalysed by nucleoside-diphosphate kinase: B0X71_11445.
Step 7: New starting compound: UDP <=> dUDP. dUDP + Thioredoxin disulfide + H2O <=> Thioredoxin + UDP (R02018, EC 1.17.4.1). Catalysed by ribonucleoside-diphosphate reductase alpha chain: B0X71_07865, B0X71_16555; ribonucleoside-diphosphate reductase beta chain: B0X71_16550.
Step 8: dUDP <=> dUTP. ATP + dUDP <=> ADP + dUTP (R02331, EC 2.7.4.6). Catalysed by nucleoside-diphosphate kinase: B0X71_11445.

Guanine ribonucleotide biosynthesis, IMP => GDP,GTP (module M00050, complete in this genome)
Step 1: IMP => Xanthosine 5'-phosphate. IMP + NAD+ + H2O <=> Xanthosine 5'-phosphate + NADH + H+ (R01130, EC 1.1.1.205). Catalysed by IMP dehydrogenase: B0X71_00055.
Step 2: Xanthosine 5'-phosphate => GMP. ATP + Xanthosine 5'-phosphate + Ammonia <=> AMP + Diphosphate + GMP (R01230, EC 6.3.5.2). Catalysed by GMP synthase (glutamine-hydrolysing): B0X71_04350. Alternatively: ATP + Xanthosine 5'-phosphate + L-Glutamine + H2O <=> AMP + Diphosphate + GMP + L-Glutamate (R01231, EC 6.3.5.2). Catalysed by GMP synthase (glutamine-hydrolysing): B0X71_04350.
Step 3: GMP <=> GDP. ATP + GMP <=> ADP + GDP (R00332, EC 2.7.4.8). Catalysed by guanylate kinase: B0X71_12210.
Step 4: GDP <=> GTP. ATP + GDP <=> ADP + GTP (R00330, EC 2.7.4.6). Catalysed by nucleoside-diphosphate kinase: B0X71_11445.

Pyrimidine ribonucleotide biosynthesis, UMP => UDP/UTP,CDP/CTP (module M00052, complete in this genome)
Step 1: UMP <=> UDP. ATP + UMP <=> ADP + UDP (R00158, EC 2.7.4.22). Catalysed by uridylate kinase: B0X71_11970.
Step 2: UDP <=> UTP. ATP + UDP <=> ADP + UTP (R00156, EC 2.7.4.6). Catalysed by nucleoside-diphosphate kinase: B0X71_11445.
Step 3: UTP => CTP. ATP + UTP + Ammonia <=> ADP + Orthophosphate + CTP (R00571, EC 6.3.4.2). Catalysed by CTP synthase: B0X71_15125. Alternatively: ATP + UTP + L-Glutamine + H2O <=> ADP + Orthophosphate + CTP + L-Glutamate (R00573, EC 6.3.4.2). Catalysed by CTP synthase: B0X71_15125.
Step 4: CTP <=> CDP. ATP + CDP <=> ADP + CTP (R00570, EC 2.7.4.6). Catalysed by nucleoside-diphosphate kinase: B0X71_11445.

Adenine ribonucleotide biosynthesis, IMP => ADP,ATP (module M00049, complete in this genome)
Step 1: IMP => N6-(1,2-Dicarboxyethyl)-AMP. GTP + IMP + L-Aspartate <=> GDP + Orthophosphate + N6-(1,2-Dicarboxyethyl)-AMP (R01135, EC 6.3.4.4). Catalysed by adenylosuccinate synthase: B0X71_18600.
Step 2: N6-(1,2-Dicarboxyethyl)-AMP => AMP. N6-(1,2-Dicarboxyethyl)-AMP <=> Fumarate + AMP (R01083, EC 4.3.2.2). Catalysed by adenylosuccinate lyase: B0X71_04450.
Step 3: AMP <=> ADP. ATP + AMP <=> 2 ADP (R00127, EC 2.7.4.3). Catalysed by adenylate kinase: B0X71_00730.
Step 4: ADP <=> ATP. ATP + NDP <=> ADP + Nucleoside triphosphate (R00331, EC 2.7.4.6). Catalysed by nucleoside-diphosphate kinase: B0X71_11445.

Pyrimidine deoxyribonucleotide biosynthesis, UDP => dTTP (module M00938, partly present)
Step 1: UDP <=> dUDP. Reaction R02018 (B0X71_07865, B0X71_16555, B0X71_16550), as in step 7 of module M00053.
Step 2: dUDP <=> dUTP. Reaction R02331 (B0X71_11445), as in step 8 of module M00053.
Step 3: dUTP => dUMP. Reaction R02100. No gene is listed for this step.
Step 4: dUMP => dTMP. dUMP + 5,10-Methylenetetrahydrofolate <=> Dihydrofolate + dTMP (R02101, EC 2.1.1.45). Catalysed by thymidylate synthase: B0X71_10860.
Step 5: dTMP => dTDP. ATP + dTMP <=> ADP + dTDP (R02094, EC 2.7.4.9). Catalysed by dTMP kinase: B0X71_00140.
Step 6: dTDP <=> dTTP. ATP + dTDP <=> ADP + dTTP (R02093, EC 2.7.4.6). Catalysed by nucleoside-diphosphate kinase: B0X71_11445.

Adenine ribonucleotide degradation, AMP => Urate (module M00958, partly present)
Step 1: AMP => IMP. Reaction R00181. No gene is listed for this step.
Step 2: IMP => Inosine. IMP + H2O <=> Inosine + Orthophosphate (R01126, EC 3.1.3.5). Catalysed by 5'-nucleotidase: B0X71_06000, B0X71_14360.
Step 3: From the substrate of step 1: AMP => Adenosine. AMP + H2O <=> Adenosine + Orthophosphate (R00183, EC 3.1.3.5). Catalysed by 5'-nucleotidase: B0X71_06000, B0X71_14360.
Step 4: Adenosine => Inosine. Adenosine + H2O <=> Inosine + Ammonia (R01560, EC 3.5.4.4). Catalysed by purine-nucleoside/S-methyl-5'-thioadenosine phosphorylase / adenosine deaminase: B0X71_18340.
Step 5: Inosine <=> Hypoxanthine. Inosine + Orthophosphate <=> Hypoxanthine + alpha-D-Ribose 1-phosphate (R01863, EC 2.4.2.1). Catalysed by purine-nucleoside phosphorylase: B0X71_10815; purine-nucleoside/S-methyl-5'-thioadenosine phosphorylase / adenosine deaminase: B0X71_18340.
Step 6: Hypoxanthine => Xanthine. Reaction R01768 or R01769. No gene is listed for this step.
Step 7: Xanthine => Urate. Reaction R02103 or R02107. No gene is listed for this step.

Guanine ribonucleotide degradation, GMP => Urate (module M00959, partly present)
Step 1: GMP => Guanosine. GMP + H2O <=> Guanosine + Orthophosphate (R01227, EC 3.1.3.5). Catalysed by 5'-nucleotidase: B0X71_06000, B0X71_14360.
Step 2: Guanosine <=> Guanine. Guanosine + Orthophosphate <=> Guanine + alpha-D-Ribose 1-phosphate (R02147, EC 2.4.2.1). Catalysed by purine-nucleoside phosphorylase: B0X71_10815; purine-nucleoside/S-methyl-5'-thioadenosine phosphorylase / adenosine deaminase: B0X71_18340.
Step 3: Guanine => Xanthine. Reaction R01676. No gene is listed for this step.
Step 4: Xanthine => Urate. Reaction R02103 or R02107. No gene is listed for this step.

Further reactions
  Adenine <=> AMP. AMP + Diphosphate <=> Adenine + 5-Phospho-alpha-D-ribose 1-diphosphate (R00190, EC 2.4.2.7). Catalysed by adenine phosphoribosyltransferase: B0X71_07305.
  Adenine => Hypoxanthine. Adenine + H2O <=> Hypoxanthine + Ammonia (R01244, EC 3.5.4.2). Catalysed by adenine deaminase: B0X71_04505.
  Hypoxanthine => IMP. IMP + Diphosphate <=> Hypoxanthine + 5-Phospho-alpha-D-ribose 1-diphosphate (R01132, EC 2.4.2.8). Catalysed by hypoxanthine phosphoribosyltransferase: B0X71_00300.
  GMP => IMP. IMP + Ammonia + NADP+ <=> GMP + NADPH + H+ (R01134, EC 1.7.1.7). Catalysed by GMP reductase: B0X71_10665.
  Deoxyguanosine => dGMP. ATP + Deoxyguanosine <=> ADP + dGMP (R01967, EC 2.7.1.113). Catalysed by deoxyguanosine kinase: B0X71_00095.
  dGMP => Deoxyguanosine. dGMP + H2O <=> Deoxyguanosine + Orthophosphate (R01968, EC 3.1.3.5). Catalysed by 5'-nucleotidase: B0X71_06000, B0X71_14360.
  Deoxyguanosine <=> Guanine. Deoxyguanosine + Orthophosphate <=> Guanine + 2-Deoxy-D-ribose 1-phosphate (R01969, EC 2.4.2.1). Catalysed by purine-nucleoside phosphorylase: B0X71_10815.
  Guanine => GMP. GMP + Diphosphate <=> Guanine + 5-Phospho-alpha-D-ribose 1-diphosphate (R01229, EC 2.4.2.22, 2.4.2.8). Catalysed by hypoxanthine phosphoribosyltransferase: B0X71_00300; xanthine phosphoribosyltransferase: B0X71_01420.
  dGMP <=> dGDP. ATP + dGMP <=> ADP + dGDP (R02090, EC 2.7.4.8). Catalysed by guanylate kinase: B0X71_12210.
  Uracil => UMP. UMP + Diphosphate <=> Uracil + 5-Phospho-alpha-D-ribose 1-diphosphate (R00966, EC 2.4.2.9). Catalysed by uracil phosphoribosyltransferase: B0X71_15025; pyrimidine operon attenuation protein / uracil phosphoribosyltransferase: B0X71_12285.
  UMP => Uridine. UMP + H2O <=> Uridine + Orthophosphate (R00963, EC 3.1.3.5). Catalysed by 5'-nucleotidase: B0X71_06000, B0X71_14360.
  Uridine => UMP. ATP + Uridine <=> ADP + UMP (R00964, EC 2.7.1.48). Catalysed by uridine kinase: B0X71_07435, B0X71_09860, B0X71_15250.
  Uridine => UMP. GTP + Uridine <=> GDP + UMP (R00968, EC 2.7.1.48). Catalysed by uridine kinase: B0X71_07435, B0X71_09860, B0X71_15250.
  Uridine <=> Uracil. Uridine + Orthophosphate <=> Uracil + alpha-D-Ribose 1-phosphate (R01876, EC 2.4.2.2). Catalysed by pyrimidine-nucleoside phosphorylase: deoA (B0X71_11625).
  CMP => Cytidine. CMP + H2O <=> Cytidine + Orthophosphate (R00511, EC 3.1.3.5). Catalysed by 5'-nucleotidase: B0X71_06000, B0X71_14360.
  Cytidine => CMP. ATP + Cytidine <=> ADP + CMP (R00513, EC 2.7.1.48). Catalysed by uridine kinase: B0X71_07435, B0X71_09860, B0X71_15250.
  CMP <=> CDP. ATP + CMP <=> ADP + CDP (R00512, EC 2.7.4.25). Catalysed by CMP/dCMP kinase: B0X71_11510.
  Cytidine => CMP. GTP + Cytidine <=> GDP + CMP (R00517, EC 2.7.1.48). Catalysed by uridine kinase: B0X71_07435, B0X71_09860, B0X71_15250.
  Cytidine => Uridine. Cytidine + H2O <=> Uridine + Ammonia (R01878, EC 3.5.4.5). Catalysed by cytidine deaminase: B0X71_05560, B0X71_07620.
  Cytidine <=> Cytosine. Cytidine + Orthophosphate <=> Cytosine + alpha-D-Ribose 1-phosphate (R02296, EC 2.4.2.2). Catalysed by pyrimidine-nucleoside phosphorylase: deoA.
  dCMP => dUMP. dCMP + H2O <=> dUMP + Ammonia (R01663, EC 3.5.4.12). Catalysed by dCMP deaminase: B0X71_07505.
  dUMP => dUDP. ATP + dUMP <=> ADP + dUDP (R02098, EC 2.7.4.9). Catalysed by dTMP kinase: B0X71_00140.
  dUMP => Deoxyuridine. dUMP + H2O <=> Deoxyuridine + Orthophosphate (R02102, EC 3.1.3.5). Catalysed by 5'-nucleotidase: B0X71_06000, B0X71_14360.
  Deoxyuridine => dUMP. ATP + Deoxyuridine <=> ADP + dUMP (R02099, EC 2.7.1.21). Catalysed by thymidine kinase: B0X71_15070.
  dCMP => Deoxycytidine. dCMP + H2O <=> Deoxycytidine + Orthophosphate (R01664, EC 3.1.3.5). Catalysed by 5'-nucleotidase: B0X71_06000, B0X71_14360.
  Deoxycytidine => dCMP. ATP + Deoxycytidine <=> ADP + dCMP (R01666, EC 2.7.1.74). Catalysed by deoxyadenosine/deoxycytidine kinase: B0X71_00100.
  dCMP <=> dCDP. ATP + dCMP <=> ADP + dCDP (R01665, EC 2.7.4.25). Catalysed by CMP/dCMP kinase: B0X71_11510.
  Deoxycytidine => Deoxyuridine. Deoxycytidine + H2O <=> Deoxyuridine + Ammonia (R02485, EC 3.5.4.5). Catalysed by cytidine deaminase: B0X71_05560, B0X71_07620.
  dTMP => Thymidine. dTMP + H2O <=> Thymidine + Orthophosphate (R01569, EC 3.1.3.5). Catalysed by 5'-nucleotidase: B0X71_06000, B0X71_14360.
  Thymidine => dTMP. ATP + Thymidine <=> ADP + dTMP (R01567, EC 2.7.1.21). Catalysed by thymidine kinase: B0X71_15070.
  Thymidine <=> Thymine. Thymidine + Orthophosphate <=> Thymine + 2-Deoxy-D-ribose 1-phosphate (R01570, EC 2.4.2.2). Catalysed by pyrimidine-nucleoside phosphorylase: deoA.
  dTTP => dTMP. dTTP + H2O <=> dTMP + Diphosphate (R11323, EC 3.6.1.-). Catalysed by nucleoside triphosphate pyrophosphatase: B0X71_07200.
  Adenosine <=> Adenine. Adenosine + Orthophosphate <=> Adenine + alpha-D-Ribose 1-phosphate (R01561, EC 2.4.2.1). Catalysed by purine-nucleoside phosphorylase: B0X71_10815; purine-nucleoside/S-methyl-5'-thioadenosine phosphorylase / adenosine deaminase: B0X71_18340.
  Xanthine => Xanthosine 5'-phosphate. Xanthosine 5'-phosphate + Diphosphate <=> Xanthine + 5-Phospho-alpha-D-ribose 1-diphosphate (R02142, EC 2.4.2.22, 2.4.2.8). Catalysed by hypoxanthine phosphoribosyltransferase: B0X71_00300; xanthine phosphoribosyltransferase: B0X71_01420.
  Xanthosine 5'-phosphate => Xanthosine. Xanthosine 5'-phosphate + H2O <=> Xanthosine + Orthophosphate (R02719, EC 3.1.3.5). Catalysed by 5'-nucleotidase: B0X71_06000, B0X71_14360.
  Xanthosine <=> Xanthine. Xanthosine + Orthophosphate <=> Xanthine + alpha-D-Ribose 1-phosphate (R02297, EC 2.4.2.1). Catalysed by purine-nucleoside phosphorylase: B0X71_10815.
  UTP => UMP. UTP + H2O <=> UMP + Diphosphate (R00662, EC 3.6.1.-). Catalysed by nucleoside triphosphate pyrophosphatase: B0X71_07200.
  CTP => CMP. CTP + H2O <=> CMP + Diphosphate (R00515, EC 3.6.1.-). Catalysed by nucleoside triphosphate pyrophosphatase: B0X71_07200.
  XTP => Xanthosine 5'-phosphate. XTP + H2O <=> Xanthosine 5'-phosphate + Diphosphate (R02720, EC 3.6.1.66). Catalysed by XTP/dITP diphosphohydrolase: B0X71_06995.
  dIDP <=> dITP. ATP + dIDP <=> ADP + dITP (R03530, EC 2.7.4.6). Catalysed by nucleoside-diphosphate kinase: B0X71_11445.
  dITP => 2'-Deoxyinosine 5'-phosphate. dITP + H2O <=> 2'-Deoxyinosine 5'-phosphate + Diphosphate (R03531, EC 3.6.1.66). Catalysed by XTP/dITP diphosphohydrolase: B0X71_06995.
  2'-Deoxyinosine 5'-phosphate => Deoxyinosine. 2'-Deoxyinosine 5'-phosphate + H2O <=> Deoxyinosine + Orthophosphate (R12958, EC 3.1.3.5). Catalysed by 5'-nucleotidase: B0X71_06000, B0X71_14360.
  Deoxyinosine <=> Hypoxanthine. Deoxyinosine + Orthophosphate <=> Hypoxanthine + 2-Deoxy-D-ribose 1-phosphate (R02748, EC 2.4.2.1). Catalysed by purine-nucleoside phosphorylase: B0X71_10815.
  XTP => XDP. XTP + H2O <=> XDP + Orthophosphate (R12589, EC 3.6.1.73). Catalysed by inosine/xanthosine triphosphatase: yjjX (B0X71_06545).
  ITP => IDP. ITP + H2O <=> IDP + Orthophosphate (R00719, EC 3.6.1.73). Catalysed by inosine/xanthosine triphosphatase: yjjX.
  IDP <=> ITP. ATP + IDP <=> ADP + ITP (R00722, EC 2.7.4.6). Catalysed by nucleoside-diphosphate kinase: B0X71_11445.
  dAMP <=> dADP. ATP + dAMP <=> ADP + dADP (R01547, EC 2.7.4.3). Catalysed by adenylate kinase: B0X71_00730.
  dAMP => Deoxyadenosine. dAMP + H2O <=> Deoxyadenosine + Orthophosphate (R02088, EC 3.1.3.5). Catalysed by 5'-nucleotidase: B0X71_06000, B0X71_14360.
  Deoxyadenosine => dAMP. ATP + Deoxyadenosine <=> ADP + dAMP (R02089, EC 2.7.1.76). Catalysed by deoxyadenosine/deoxycytidine kinase: B0X71_00100.
  Deoxyadenosine <=> Adenine. Deoxyadenosine + Orthophosphate <=> Adenine + 2-Deoxy-D-ribose 1-phosphate (R02557, EC 2.4.2.1). Catalysed by purine-nucleoside phosphorylase: B0X71_10815.

Modules complete in this genome
  Adenine ribonucleotide biosynthesis, IMP => ADP,ATP (M00049)
  Guanine ribonucleotide biosynthesis, IMP => GDP,GTP (M00050)
  Pyrimidine ribonucleotide biosynthesis, UMP => UDP/UTP,CDP/CTP (M00052)
  Deoxyribonucleotide biosynthesis, ADP/GDP/CDP/UDP => dATP/dGTP/dCTP/dUTP (M00053)
